One subsystem of Generic genome-scale metabolic model of Homo sapiens (QuantitativeBiology/ai-hackathon-humangem), a genome-scale metabolic model of Homo sapiens: 8 reactions and 8 genes.

- [protein]-omega-N-(ADP-D-ribosyl)-L-arginine + H2O → [protein]-L-arginine + ADP-ribose in the cytosol. protein-omega-N-(ADP-D-ribosyl)-L-arginine ADP-ribosylhydrolase (EC 3.2.2.19), encoded by ADPRH. Rhea 14885; KEGG R07626; MetaNetX MNXR150013.
- [protein]-L-arginine + H2O → [protein]-L-citrulline + NH4+ in the cytosol. Protein arginine iminohydrolase (EC 3.5.3.15), encoded by PADI2 or PADI3 or PADI1 or PADI4 or PADI6. Rhea 18089; KEGG R02621; MetaNetX MNXR147726.
- [protein]-L-citrulline + H2O → [protein] + citrulline in the cytosol. [protein]-L-citrulline hydrolysis, no gene assigned.
- [protein] + asparagine → [protein]-L-asparagine + H2O in the cytosol. [protein] to [protein]-L-asparagine conversion, no gene assigned.
- [protein] + tyrosine → [protein]-L-tyrosine + H2O in the cytosol. [protein] to [protein]-L-tyrosine conversion, no gene assigned.
- [protein]-L-tyrosine + PAPS ⇌ [protein]-tyrosine-O-sulfate + H+ + PAP in the cytosol. 3'-Phosphoadenylylsulfate:protein-tyrosine O-sulfotransferase (EC 2.8.2.20), encoded by TPST2 or TPST1. Rhea 16801; KEGG R02586; MetaNetX MNXR107597.
- [protein] + arginine → [protein]-L-arginine + H2O in the cytosol. [protein] to [protein]-L-arginine conversion, no gene assigned.
- H2O + N(omega)-(ADP-D-ribosyl)-L-arginine → ADP-ribose + arginine in the cytosol. Nomega-(ADP-D-ribosyl)-L-arginine ADP-ribosylhydrolase (EC 3.2.2.19), encoded by ADPRH. Rhea 20784; KEGG R01886; MetaNetX MNXR147459.

Subsystem: Protein modification